NT5049 (franciscozorrilla/melanie_screen_GEMs): Transport
Organism: an organism or community that the file does not name
113 reactions and 86 genes.
The model file names no subsystems; reactions are grouped by the subsystem or pathway that their identifiers have in BiGG, VMH, KEGG or MetaCyc, so a group may be only a fragment of its pathway.

reaction | equation | compartment | EC | gene rule | PMID
3  AMP transport inout via proton symport | 3'-AMP [extracellular space] + H+ [extracellular space] <-> H+ [cytosol] + 3'-AMP [cytosol] | several | - | - | -
3  CMP transport in via proton symport | 3'-cmp [extracellular space] + H+ [extracellular space] <-> H+ [cytosol] + 3'-cmp [cytosol] | several | - | - | -
Guanosine 3  phsophate transport inout via proton symport | 3'-GMP [extracellular space] + H+ [extracellular space] <-> H+ [cytosol] + 3'-GMP [cytosol] | several | - | - | -
3  UMP transport in via proton symport | 3'-UMP [extracellular space] + H+ [extracellular space] <-> H+ [cytosol] + 3'-UMP [cytosol] | several | - | - | -
4-hydroxy-L-threonine transport | 4-Hydroxy-L-threonine [extracellular space] <-> 4-Hydroxy-L-threonine [periplasm] | several | - | - | -
5 Methylthio D ribose transport inout via proton symport | 5-Methylthio-D-ribose [extracellular space] + H+ [extracellular space] <-> 5-Methylthio-D-ribose [cytosol] + H+ [cytosol] | several | - | - | -
L arabinitol transport via passive diffusion | L Arabinitol [extracellular space] <-> L Arabinitol [cytosol] | several | - | - | -
Adenosine transport in via proton symport | Adenosine [extracellular space] + H+ [extracellular space] -> Adenosine [cytosol] + H+ [cytosol] | several | - | NZ_LR699004_1_3959 | -
L-alanine transport via ABC system | ATP [cytosol] + H2O [cytosol] + L-Alanine [extracellular space] -> ADP [cytosol] + L-Alanine [cytosol] + H+ [cytosol] + Phosphate [cytosol] | several | - | NZ_LR699004_1_330 | -
L-arabinose transport via ABC system | ATP [cytosol] + H2O [cytosol] + L-Arabinose [extracellular space] -> ADP [cytosol] + L-Arabinose [cytosol] + H+ [cytosol] + Phosphate [cytosol] | several | 3.6.3.17 | - | -
ARB Dabc | ATP [cytosol] + H2O [cytosol] + D Arabinose [extracellular space] -> ADP [cytosol] + H+ [cytosol] + Phosphate [cytosol] + D Arabinose [cytosol] | several | - | - | -
L-aspartate transport via ABC system | ATP [cytosol] + H2O [cytosol] + L-Aspartate [extracellular space] -> ADP [cytosol] + L-Aspartate [cytosol] + H+ [cytosol] + Phosphate [cytosol] | several | 3.6.3.21 | NZ_LR699004_1_4203 | -
Calcium efflux  via ABC system | ATP [cytosol] + Calcium [cytosol] + H2O [cytosol] -> ADP [cytosol] + H+ [cytosol] + Phosphate [cytosol] + Calcium [extracellular space] | several | 3.6.3, 3.6.3.8 | NZ_LR699004_1_1010 | -
Cadmium transport out via ABC system | ATP [cytosol] + Cadmium [cytosol] + H2O [cytosol] -> ADP [cytosol] + H+ [cytosol] + Phosphate [cytosol] + Cadmium [extracellular space] | several | 3.6.3.46 | NZ_LR699004_1_2795 | -
Oligo-cellulose transport via ABC system | ATP [cytosol] + H2O [cytosol] + Cellulose (n=4 repeating units) [extracellular space] -> ADP [cytosol] + H+ [cytosol] + Phosphate [cytosol] + Cellulose (n=4 repeating units) [cytosol] | several | - | - | -
Cellobiose transport via ATP transporter | ATP [cytosol] + H2O [cytosol] + Cellobiose [extracellular space] -> ADP [cytosol] + H+ [cytosol] + Phosphate [cytosol] + Cellobiose [cytosol] | several | - | - | -
Choline transport via ABC system | ATP [cytosol] + H2O [cytosol] + Choline [extracellular space] -> ADP [cytosol] + Choline [cytosol] + H+ [cytosol] + Phosphate [cytosol] | several | - | NZ_LR699004_1_2826 or NZ_LR699004_1_3979 | -
Choline sulfate transport in via ABC system | ATP [cytosol] + H2O [cytosol] + Choline sulfate [extracellular space] -> ADP [cytosol] + H+ [cytosol] + Phosphate [cytosol] + Choline sulfate [cytosol] | several | - | NZ_LR699004_1_2826 | -
L-carnitine transport via ABC system | ATP [cytosol] + H2O [cytosol] + L-Carnitine [extracellular space] -> ADP [cytosol] + L-Carnitine [cytosol] + H+ [cytosol] + Phosphate [cytosol] | several | - | NZ_LR699004_1_2826 or NZ_LR699004_1_3979 | -
Chromate transport out via proton antiport | H+ [extracellular space] + Chromate [cytosol] -> H+ [cytosol] + Chromate [extracellular space] | several | - | NZ_LR699004_1_92 | -
Cytosine transport in via proton symport | Cytosine [extracellular space] + H+ [extracellular space] -> Cytosine [cytosol] + H+ [cytosol] | several | - | - | -
Copper export via ATPase | ATP [cytosol] + Cu2+ [cytosol] + H2O [cytosol] -> ADP [cytosol] + H+ [cytosol] + Phosphate [cytosol] + Cu2+ [extracellular space] | several | 3.6.3.4 | NZ_LR699004_1_3303 | -
Cys Gly transport in via symport | Cys-Gly [extracellular space] + H+ [extracellular space] -> Cys-Gly [cytosol] + H+ [cytosol] | several | - | - | -
Cytidine transport in via proton symport | Cytidine [extracellular space] + H+ [extracellular space] -> Cytidine [cytosol] + H+ [cytosol] | several | - | NZ_LR699004_1_3959 | -
Diacetyl transport out via proton antiport | H+ [extracellular space] + Diacetyl [cytosol] -> H+ [cytosol] + Diacetyl [extracellular space] | several | - | - | -
D-alanine transport via proton symport | D-Alanine [extracellular space] + H+ [extracellular space] <-> D-Alanine [cytosol] + H+ [cytosol] | several | - | NZ_LR699004_1_2200 | -
Dodecanoate transport via proton symport | Dodecanoate (n-C12:0) [periplasm] + H+ [periplasm] -> Dodecanoate (n-C12:0) [cytosol] + H+ [cytosol] | several | - | - | -
Dihydroxyacetone transport via facilitated diffusion | Dihydroxyacetone [extracellular space] <-> Dihydroxyacetone [cytosol] | several | - | - | -
Iron (II) transport via ABC system | ATP [cytosol] + H2O [cytosol] + Fe2+ [extracellular space] -> ADP [cytosol] + Fe2+ [cytosol] + H+ [cytosol] + Phosphate [cytosol] | several | - | NZ_LR699004_1_2826 or NZ_LR699004_1_3175 or NZ_LR699004_1_463 or (NZ_LR699004_1_2818 and NZ_LR699004_1_3019) | -
Iron (III) transport via ABC system | ATP [cytosol] + H2O [cytosol] + Fe3+ [extracellular space] -> ADP [cytosol] + Fe3+ [cytosol] + H+ [cytosol] + Phosphate [cytosol] | several | 3.6.3.30 | NZ_LR699004_1_3140 or NZ_LR699004_1_3462 or NZ_LR699004_1_3740 or (NZ_LR699004_1_2818 and NZ_LR699004_1_3019) or (NZ_LR699004_1_3140 and NZ_LR699004_1_3462) or (NZ_LR699004_1_3462 and NZ_LR699004_1_3740) | -
Iron  III  dicitrate transport via ABC system | ATP [cytosol] + H2O [cytosol] + 2 Citrate [extracellular space] + Fe3+ [extracellular space] -> ADP [cytosol] + 2 Citrate [cytosol] + Fe3+ [cytosol] + H+ [cytosol] + Phosphate [cytosol] | several | - | NZ_LR699004_1_3140 | -
Folate transport via proton simport | H+ [extracellular space] + Folate [extracellular space] <-> H+ [cytosol] + Folate [cytosol] | several | - | - | -
D-fructose transport in via proton symport (periplasm) | D-Fructose [periplasm] + H+ [periplasm] -> D-Fructose [cytosol] + H+ [cytosol] | several | - | NZ_LR699004_1_3613 | -
Glucose 1 phosphate transport via phosphate antiport | 2 Phosphate [cytosol] + D-Glucose 1-phosphate [extracellular space] -> D-Glucose 1-phosphate [cytosol] + 2 Phosphate [extracellular space] | several | - | - | -
D-galactonate transport via proton symport, reversible | D-Galactonate [extracellular space] + H+ [extracellular space] <-> D-Galactonate [cytosol] + H+ [cytosol] | several | - | NZ_LR699004_1_1734 | -
Galactomannan transport via ABC system | ATP [cytosol] + H2O [cytosol] + Galactomannan(n=4 repeat units mannose, alpha-1,4 man) [extracellular space] -> ADP [cytosol] + H+ [cytosol] + Phosphate [cytosol] + Galactomannan(n=4 repeat units mannose, alpha-1,4 man) [cytosol] | several | - | - | -
Galactomannan transport via ABC system | ATP [cytosol] + H2O [cytosol] + Galactomannan(n=6 repeat units mannose, alpha-1,4 man) [extracellular space] -> ADP [cytosol] + H+ [cytosol] + Phosphate [cytosol] + Galactomannan(n=6 repeat units mannose, alpha-1,4 man) [cytosol] | several | - | - | -
D galactose transport in via proton symport | D-Galactose [extracellular space] + H+ [extracellular space] -> D-Galactose [cytosol] + H+ [cytosol] | several | - | NZ_LR699004_1_2929 | -
Galactitol transport via PEP:Pyr PTS | Phosphoenolpyruvate [cytosol] + Galactitol [extracellular space] -> Galactitol 1-phosphate [cytosol] + Pyruvate [cytosol] | several | - | NZ_LR699004_1_1844 | -
D-galacturonate transport via proton symport, reversible | D-Galacturonate [extracellular space] + H+ [extracellular space] <-> D-Galacturonate [cytosol] + H+ [cytosol] | several | - | NZ_LR699004_1_1842 | -
Gamma butyrobetaine transport in via ABC system | ATP [cytosol] + H2O [cytosol] + Gamma-butyrobetaine [extracellular space] -> ADP [cytosol] + Gamma-butyrobetaine [cytosol] + H+ [cytosol] + Phosphate [cytosol] | several | - | NZ_LR699004_1_2826 | -
Glucomannan transport via ABC system | ATP [cytosol] + H2O [cytosol] + Glucomannan (n=4 repeat units, glc beta-1,4 man) [extracellular space] -> ADP [cytosol] + H+ [cytosol] + Phosphate [cytosol] + Glucomannan (n=4 repeat units, glc beta-1,4 man) [cytosol] | several | - | - | -
D-glucuronate transport via proton symport, reversible | D-Glucuronate [extracellular space] + H+ [extracellular space] <-> D-Glucuronate [cytosol] + H+ [cytosol] | several | - | NZ_LR699004_1_1842 | -
L-glutamine transport via ABC system | ATP [cytosol] + H2O [cytosol] + L-Glutamine [extracellular space] -> ADP [cytosol] + L-Glutamine [cytosol] + H+ [cytosol] + Phosphate [cytosol] | several | 3.6.3.21 | NZ_LR699004_1_219 or NZ_LR699004_1_229 or NZ_LR699004_1_3955 or NZ_LR699004_1_461 | -
L-glutamate transport via ABC system | ATP [cytosol] + H2O [cytosol] + L-Glutamate [extracellular space] -> ADP [cytosol] + L-Glutamate [cytosol] + H+ [cytosol] + Phosphate [cytosol] | several | 3.6.3.21 | NZ_LR699004_1_219 or NZ_LR699004_1_4203 | -
L glutamate transport via proton symport  reversible | L-Glutamate [extracellular space] + H+ [extracellular space] <-> L-Glutamate [cytosol] + H+ [cytosol] | several | - | NZ_LR699004_1_2845 | -
Glucan transport via ATP transporter | ATP [cytosol] + H2O [cytosol] + Beta-1,3/1,4-glucan (Barley, n=6, Glc beta1->3,4 Glc) [extracellular space] -> ADP [cytosol] + H+ [cytosol] + Phosphate [cytosol] + Beta-1,3/1,4-glucan (Barley, n=6, Glc beta1->3,4 Glc) [cytosol] | several | - | - | -
Glucan transport via ATP transporter | ATP [cytosol] + H2O [cytosol] + Beta-1,3/1,4-glucan (Barley, n=4, Glc beta1->3,4 Glc) [extracellular space] -> ADP [cytosol] + H+ [cytosol] + Phosphate [cytosol] + Beta-1,3/1,4-glucan (Barley, n=4, Glc beta1->3,4 Glc) [cytosol] | several | - | - | -
Glycine betaine transport via ABC system | ATP [cytosol] + H2O [cytosol] + Glycine betaine [extracellular space] -> ADP [cytosol] + Glycine betaine [cytosol] + H+ [cytosol] + Phosphate [cytosol] | several | - | NZ_LR699004_1_2826 or NZ_LR699004_1_3979 or (NZ_LR699004_1_3693 and NZ_LR699004_1_3694) or (NZ_LR699004_1_3693 and NZ_LR699004_1_3695) | -
Glycine betaine transport via proton symport, reversible | Glycine betaine [extracellular space] + H+ [extracellular space] <-> Glycine betaine [cytosol] + H+ [cytosol] | several | - | - | -
Glycogen transport in | Glycogen [extracellular space] -> Glycogen [cytosol] | several | - | - | -
Hexadecanoate transport via proton symport | H+ [periplasm] + Hexadecanoate (n-C16:0) [periplasm] -> H+ [cytosol] + Hexadecanoate (n-C16:0) [cytosol] | several | - | NZ_LR699004_1_1595 | -
L-histidine transport via ABC system | ATP [cytosol] + H2O [cytosol] + L-Histidine [extracellular space] -> ADP [cytosol] + H+ [cytosol] + L-Histidine [cytosol] + Phosphate [cytosol] | several | 3.6.3.21 | NZ_LR699004_1_2412 | -
Ydroxyphenylacetate transport in via proton symporter | H+ [extracellular space] + 4-Hydroxyphenylacetate [extracellular space] <-> H+ [cytosol] + 4-Hydroxyphenylacetate [cytosol] | several | - | - | -
L-isoleucine transport via ABC system | ATP [cytosol] + H2O [cytosol] + L-Isoleucine [extracellular space] -> ADP [cytosol] + H+ [cytosol] + L-Isoleucine [cytosol] + Phosphate [cytosol] | several | - | NZ_LR699004_1_330 | -
Inosine transport in via proton symport | H+ [extracellular space] + Inosine [extracellular space] -> H+ [cytosol] + Inosine [cytosol] | several | - | NZ_LR699004_1_3959 | -
Potassium ABC transporter | ATP [cytosol] + H2O [cytosol] + Potassium [extracellular space] -> ADP [cytosol] + H+ [cytosol] + Potassium [cytosol] + Phosphate [cytosol] | several | 3.6.3.12 | NZ_LR699004_1_3688 or (NZ_LR699004_1_3687 and NZ_LR699004_1_3688 and NZ_LR699004_1_3689) | -
Potassium transport via uniport (facilitated diffusion) | Potassium [extracellular space] -> Potassium [cytosol] | several | - | NZ_LR699004_1_670 | -
Lactose transport via ABC system (import) | ATP [cytosol] + H2O [cytosol] + Lactose [extracellular space] -> ADP [cytosol] + H+ [cytosol] + Lactose [cytosol] + Phosphate [cytosol] | several | - | - | -
L-leucine transport via ABC system | ATP [cytosol] + H2O [cytosol] + L-Leucine [extracellular space] -> ADP [cytosol] + H+ [cytosol] + L-Leucine [cytosol] + Phosphate [cytosol] | several | - | NZ_LR699004_1_330 | -
Laminoribiose transport via ABC-transporter | ATP [cytosol] + H2O [cytosol] + Laminaribiose [extracellular space] -> ADP [cytosol] + H+ [cytosol] + Phosphate [cytosol] + Laminaribiose [cytosol] | several | - | - | -
Malate HNa lactate antiporter | L-Lactate [cytosol] + Sodium [cytosol] + 2 H+ [extracellular space] + L-Malate [extracellular space] -> 2 H+ [cytosol] + L-Malate [cytosol] + L-Lactate [extracellular space] + Sodium [extracellular space] | several | - | NZ_LR699004_1_3631 | -
Malate transport via diffusion (periplasm to cytosol) | H+ [periplasm] + L-Malate [periplasm] <-> H+ [cytosol] + L-Malate [cytosol] | several | - | - | -
Mannotetraose transport via ABC transporter | ATP [cytosol] + H2O [cytosol] + Mannotetraose [extracellular space] -> ADP [cytosol] + H+ [cytosol] + Phosphate [cytosol] + Mannotetraose [cytosol] | several | - | - | -
L-methionine transport via ABC system | ATP [cytosol] + H2O [cytosol] + L-Methionine [extracellular space] -> ADP [cytosol] + H+ [cytosol] + L-Methionine [cytosol] + Phosphate [cytosol] | several | - | NZ_LR699004_1_3419 or NZ_LR699004_1_4203 or NZ_LR699004_1_461 | -
L methionine S oxide transport via ABC system | ATP [cytosol] + H2O [cytosol] + L Methionine S oxide [extracellular space] -> ADP [cytosol] + H+ [cytosol] + Phosphate [cytosol] + L Methionine S oxide [cytosol] | several | - | NZ_LR699004_1_3419 or NZ_LR699004_1_4203 | -
L methionine R oxide transport via ABC system | ATP [cytosol] + H2O [cytosol] + L methionine R oxide [extracellular space] -> ADP [cytosol] + H+ [cytosol] + Phosphate [cytosol] + L methionine R oxide [cytosol] | several | - | NZ_LR699004_1_3419 or NZ_LR699004_1_4203 | -
Magnesium transport via ABC system | ATP [cytosol] + H2O [cytosol] + Magnesium [extracellular space] -> ADP [cytosol] + H+ [cytosol] + Magnesium [cytosol] + Phosphate [cytosol] | several | 3.6.3.2 | NZ_LR699004_1_827 | -
Magnesium transport in/out via permease (no H+) | Magnesium [extracellular space] -> Magnesium [cytosol] | several | - | NZ_LR699004_1_1978 or NZ_LR699004_1_3035 | -
Manganese transport via ABC system | ATP [cytosol] + H2O [cytosol] + Mn2+ [extracellular space] -> ADP [cytosol] + H+ [cytosol] + Mn2+ [cytosol] + Phosphate [cytosol] | several | 3.6.3.35 | NZ_LR699004_1_1317 and NZ_LR699004_1_1318 and NZ_LR699004_1_1935 | -
Manganese transport in via proton symport | H+ [extracellular space] + Mn2+ [extracellular space] -> H+ [cytosol] + Mn2+ [cytosol] | several | - | NZ_LR699004_1_3079 | -
Molybdate transport via ABC system | ATP [cytosol] + H2O [cytosol] + Molybdate [extracellular space] -> ADP [cytosol] + H+ [cytosol] + Molybdate [cytosol] + Phosphate [cytosol] | several | 3.6.3.29 | NZ_LR699004_1_2143 | -
NADH: quinone oxidoreductas, NQR-type | 4 H+ [cytosol] + Sodium [cytosol] + NADH [cytosol] + Ubiquinone-8 [cytosol] -> NAD+ [cytosol] + Ubiquinol-8 [cytosol] + 3 H+ [periplasm] + Sodium [periplasm] | several | - | NZ_LR699004_1_3652 and NZ_LR699004_1_3653 and NZ_LR699004_1_3655 and NZ_LR699004_1_3656 and NZ_LR699004_1_3657 | -
Active co2 transporter facilitator (periplasm) | 3 H+ [cytosol] + H2O [cytosol] + NADPH [cytosol] + CO2 [periplasm] + Plastoquinone [periplasm] -> Bicarbonate [cytosol] + NADP+ [cytosol] + 3 H+ [periplasm] + Plastoquinol [periplasm] | several | - | NZ_LR699004_1_1780 and NZ_LR699004_1_1783 and NZ_LR699004_1_1786 and NZ_LR699004_1_1788 and NZ_LR699004_1_1789 | -
Ammonia ireversible transport (periplasm) | H+ [periplasm] + Ammonium [periplasm] -> H+ [cytosol] + Ammonium [cytosol] | several | - | NZ_LR699004_1_3135 | -
Nickel transport via ABC system | ATP [cytosol] + H2O [cytosol] + Nickel [extracellular space] -> ADP [cytosol] + H+ [cytosol] + Nickel [cytosol] + Phosphate [cytosol] | several | 3.6.3.24 | NZ_LR699004_1_1584 or NZ_LR699004_1_219 | -
O-antigen unit (O5) translocase | H+ [periplasm] + Undecaprenyl diphosphate galactose-rhamnose-mannose-abequose-acetyl [cytosol] -> H+ [cytosol] + Undecaprenyl diphosphate galactose-rhamnose-mannose-abequose-acetyl [periplasm] | several | - | - | -
O-antigen unit (O5) translocase | Undecaprenyl diphosphate galactose-rhamnose-mannose-abequose-acetyl [periplasm] -> Undecaprenyl diphosphate galactose-rhamnose-mannose-abequose-acetyl [extracellular space] | several | - | - | -
Octadecanoate transport via proton symport | H+ [periplasm] + Octadecanoate (n-C18:0) [periplasm] -> H+ [cytosol] + Octadecanoate (n-C18:0) [cytosol] | several | - | - | -
Octadecenoate transport via proton symport | H+ [periplasm] + Octadecenoate (n-C18:1) [periplasm] -> H+ [cytosol] + Octadecenoate (n-C18:1) [cytosol] | several | - | - | -
PACt2r | H+ [extracellular space] + Phenylacetic acid [extracellular space] <-> H+ [cytosol] + Phenylacetic acid [cytosol] | several | - | - | -
Pdima translocase | Phthiocerol dimycocerosate A (Mtb) [cytosol] -> Phthiocerol dimycocerosate A (Mtb) [extracellular space] | several | - | - | -
Phosphate transport via ABC system | ATP [cytosol] + H2O [cytosol] + Phosphate [extracellular space] -> ADP [cytosol] + H+ [cytosol] + 2 Phosphate [cytosol] | several | 3.6.3.27 | NZ_LR699004_1_1688 or NZ_LR699004_1_4288 or (NZ_LR699004_1_4288 and NZ_LR699004_1_4289 and NZ_LR699004_1_4290 and NZ_LR699004_1_4291) | -
Phosphate transport in/out via three Na+ symporter | 3 Sodium [extracellular space] + Phosphate [extracellular space] -> 3 Sodium [cytosol] + Phosphate [cytosol] | several | - | NZ_LR699004_1_876 | -
L-proline transport via ABC system | ATP [cytosol] + H2O [cytosol] + L-Proline [extracellular space] -> ADP [cytosol] + H+ [cytosol] + Phosphate [cytosol] + L-Proline [cytosol] | several | - | NZ_LR699004_1_3140 or NZ_LR699004_1_3694 or NZ_LR699004_1_3979 or (NZ_LR699004_1_3693 and NZ_LR699004_1_3695) | -
Putrescine transport via ABC system | ATP [cytosol] + H2O [cytosol] + Putrescine [extracellular space] -> ADP [cytosol] + H+ [cytosol] + Phosphate [cytosol] + Putrescine [cytosol] | several | 3.6.3.31 | NZ_LR699004_1_3891 or NZ_LR699004_1_3892 or (NZ_LR699004_1_3891 and NZ_LR699004_1_3892) | -
Agmatine/putrescine antiporter (periplasm) | Putrescine [cytosol] + Agmatine [periplasm] <-> Agmatine [cytosol] + Putrescine [periplasm] | several | - | - | -
Raffinose transport in via proton symport | H+ [extracellular space] + Raffinose [extracellular space] -> H+ [cytosol] + Raffinose [cytosol] | several | - | - | -
Ferredoxin:NAD oxidoreductase ( 2 protons traslocation) | 3 H+ [cytosol] + NAD+ [cytosol] + Ferredoxin (reduced form 4:2) [cytosol] -> NADH [cytosol] + 2 H+ [extracellular space] + Ferredoxin (oxidized form 4:2) [cytosol] | several | - | NZ_LR699004_1_4232 and NZ_LR699004_1_4233 and NZ_LR699004_1_4234 and NZ_LR699004_1_4235 and NZ_LR699004_1_4236 and NZ_LR699004_1_4237 | -
SKMt2 | H+ [extracellular space] + Shikimate [extracellular space] <-> H+ [cytosol] + Shikimate [cytosol] | several | - | - | -
Sulfate transport in via proton symport | H+ [extracellular space] + Sulfate [extracellular space] -> H+ [cytosol] + Sulfate [cytosol] | several | - | NZ_LR699004_1_1283 | -
Spermidine transport via ABC system | ATP [cytosol] + H2O [cytosol] + Spermidine [extracellular space] -> ADP [cytosol] + H+ [cytosol] + Phosphate [cytosol] + Spermidine [cytosol] | several | 3.6.3.31 | NZ_LR699004_1_3891 or NZ_LR699004_1_3892 or (NZ_LR699004_1_3891 and NZ_LR699004_1_3892) or (NZ_LR699004_1_3890 and NZ_LR699004_1_3891 and NZ_LR699004_1_3892 and NZ_LR699004_1_3893) | -
Sulfur diffusion | Sulfur [extracellular space] <-> Sulfur [cytosol] | several | - | none (spontaneous) | -
Sulfate transport via ABC system | ATP [cytosol] + H2O [cytosol] + Sulfate [extracellular space] -> ADP [cytosol] + H+ [cytosol] + Phosphate [cytosol] + Sulfate [cytosol] | several | 3.6.3.25 | NZ_LR699004_1_2143 or NZ_LR699004_1_3221 | -
Thiamine transport via ABC system | ATP [cytosol] + H2O [cytosol] + Thiamin [extracellular space] -> ADP [cytosol] + H+ [cytosol] + Phosphate [cytosol] + Thiamin [cytosol] | several | - | NZ_LR699004_1_3955 | -
Thymidine transport in via proton symport | H+ [extracellular space] + Thymidine [extracellular space] -> H+ [cytosol] + Thymidine [cytosol] | several | - | NZ_LR699004_1_3959 | -
Thymine transport inout via proton symport | H+ [extracellular space] + Thymine [extracellular space] <-> H+ [cytosol] + Thymine [cytosol] | several | - | - | -
Thiosulfate transport via ABC system | ATP [cytosol] + H2O [cytosol] + Thiosulfate [extracellular space] -> ADP [cytosol] + H+ [cytosol] + Phosphate [cytosol] + Thiosulfate [cytosol] | several | 3.6.3.25 | NZ_LR699004_1_2143 or NZ_LR699004_1_3221 | -
Uracil transport in via proton symport | H+ [extracellular space] + Uracil [extracellular space] -> H+ [cytosol] + Uracil [cytosol] | several | - | - | -
L-valine transport via ABC system | ATP [cytosol] + H2O [cytosol] + L-Valine [extracellular space] -> ADP [cytosol] + H+ [cytosol] + Phosphate [cytosol] + L-Valine [cytosol] | several | - | NZ_LR699004_1_330 | -
Xanthine transport in via proton symport | H+ [extracellular space] + Xanthine [extracellular space] -> H+ [cytosol] + Xanthine [cytosol] | several | - | NZ_LR699004_1_2854 | -
Xylotriose ABC transport | ATP [cytosol] + H2O [cytosol] + Xylotriose [extracellular space] -> ADP [cytosol] + H+ [cytosol] + Phosphate [cytosol] + Xylotriose [cytosol] | several | - | - | -
D-xylose transport via ABC system | ATP [cytosol] + H2O [cytosol] + D-Xylose [extracellular space] -> ADP [cytosol] + H+ [cytosol] + Phosphate [cytosol] + D-Xylose [cytosol] | several | - | NZ_LR699004_1_330 | -
Oligo-xylan ABC transport | ATP [cytosol] + H2O [cytosol] + Xylan (4 backbone units, 1 glcur side chain) [extracellular space] -> ADP [cytosol] + H+ [cytosol] + Phosphate [cytosol] + Xylan (4 backbone units, 1 glcur side chain) [cytosol] | several | - | - | -
Xylobiose ABC transport | ATP [cytosol] + H2O [cytosol] + Xylobiose [extracellular space] -> ADP [cytosol] + H+ [cytosol] + Phosphate [cytosol] + Xylobiose [cytosol] | several | - | - | -
D-xylose transport in via proton symport | H+ [extracellular space] + D-Xylose [extracellular space] -> H+ [cytosol] + D-Xylose [cytosol] | several | - | NZ_LR699004_1_3613 or NZ_LR699004_1_4427 | -
Zinc transport via ABC system | ATP [cytosol] + H2O [cytosol] + Zinc [extracellular space] -> ADP [cytosol] + H+ [cytosol] + Phosphate [cytosol] + Zinc [cytosol] | several | 3.6.3.5 | NZ_LR699004_1_2143 or (NZ_LR699004_1_1317 and NZ_LR699004_1_1318 and NZ_LR699004_1_1935) | -
Acetoin transport via ABC system | ATP [cytosol] + H2O [cytosol] + R Acetoin [extracellular space] -> ADP [cytosol] + H+ [cytosol] + Phosphate [cytosol] + R Acetoin [cytosol] | several | - | NZ_LR699004_1_1690 and NZ_LR699004_1_3159 and NZ_LR699004_1_3597 | -
Acetoin efflux  via ABC system | ATP [cytosol] + H2O [cytosol] + R Acetoin [cytosol] -> ADP [cytosol] + H+ [cytosol] + Phosphate [cytosol] + R Acetoin [extracellular space] | several | - | NZ_LR699004_1_1690 and NZ_LR699004_1_3159 and NZ_LR699004_1_3597 | -
Cobalt transport via ABC system | ATP [cytosol] + H2O [cytosol] + Co2+ [extracellular space] -> ADP [cytosol] + Co2+ [cytosol] + H+ [cytosol] + Phosphate [cytosol] | several | - | NZ_LR699004_1_1195 or NZ_LR699004_1_2143 or NZ_LR699004_1_330 | -
Cobalt (Co+2) transport via diffusion (extracellular to cytoplasm) | Co2+ [cytosol] <-> Co2+ [extracellular space] | several | - | NZ_LR699004_1_3035 | -
D-ribose transport via ABC system | ATP [cytosol] + H2O [cytosol] + D-Ribose [extracellular space] -> ADP [cytosol] + H+ [cytosol] + Phosphate [cytosol] + D-Ribose [cytosol] | several | 3.6.3.17 | NZ_LR699004_1_1736 or NZ_LR699004_1_3085 or NZ_LR699004_1_3754 or NZ_LR699004_1_96 | -
D ribose transport out via ABC system | ATP [cytosol] + H2O [cytosol] + D-Ribose [cytosol] -> ADP [cytosol] + H+ [cytosol] + Phosphate [cytosol] + D-Ribose [extracellular space] | several | - | NZ_LR699004_1_3754 | -